# Microbial metabolism in diverse environments - Rhodospirillum rubrum F11 (part 1 of 2)
KEGG pathway rrf01120
Organism: Rhodospirillum rubrum F11 (Prokaryotes > Bacteria > Alphaproteobacteria > Rhodospirillum)
The steps and any description are KEGG's general ones. This genome's genes are matched to them by orthology.
Class: Pathway map

Reductive pentose phosphate cycle (Calvin cycle) (module M00165, complete in this genome)
1. CO2 + D-Ribulose 1,5-bisphosphate <=> 3-Phospho-D-glycerate. D-Ribulose 1,5-bisphosphate + CO2 + H2O <=> 2 3-Phospho-D-glycerate (R00024, EC 4.1.1.39). Catalysed by ribulose-bisphosphate carboxylase large chain: F11_12335.
2. 3-Phospho-D-glycerate <=> 3-Phospho-D-glyceroyl phosphate. ATP + 3-Phospho-D-glycerate <=> ADP + 3-Phospho-D-glyceroyl phosphate (R01512, EC 2.7.2.3). Catalysed by phosphoglycerate kinase: F11_01110.
3. 3-Phospho-D-glyceroyl phosphate <=> D-Glyceraldehyde 3-phosphate. D-Glyceraldehyde 3-phosphate + Orthophosphate + NAD+ <=> 3-Phospho-D-glyceroyl phosphate + NADH + H+ (R01061, EC 1.2.1.12). Catalysed by glyceraldehyde 3-phosphate dehydrogenase (phosphorylating): F11_01115.
4. D-Glyceraldehyde 3-phosphate <=> Glycerone phosphate (R01015, EC 5.3.1.1). Catalysed by triosephosphate isomerase (TIM): F11_09710.
5. D-Glyceraldehyde 3-phosphate + Glycerone phosphate <=> D-Fructose 1,6-bisphosphate. D-Fructose 1,6-bisphosphate <=> Glycerone phosphate + D-Glyceraldehyde 3-phosphate (R01068, EC 4.1.2.13). Catalysed by fructose-bisphosphate aldolase, class II: F11_03050; fructose-bisphosphate aldolase, class I: F11_06950, F11_12890.
6. D-Fructose 1,6-bisphosphate <=> D-Fructose 6-phosphate. D-Fructose 1,6-bisphosphate + H2O <=> D-Fructose 6-phosphate + Orthophosphate (R00762, EC 3.1.3.11). Catalysed by fructose-1,6-bisphosphatase I / sedoheptulose-1,7-bisphosphatase: F11_12350; fructose-1,6-bisphosphatase II / sedoheptulose-1,7-bisphosphatase: glpX (F11_12380).
7. D-Fructose 6-phosphate + D-Glyceraldehyde 3-phosphate <=> D-Erythrose 4-phosphate + D-Xylulose 5-phosphate (R01067, EC 2.2.1.1). Catalysed by transketolase: F11_03045, F11_12360.
8. D-Erythrose 4-phosphate + Glycerone phosphate <=> Sedoheptulose 1,7-bisphosphate. Sedoheptulose 1,7-bisphosphate <=> Glycerone phosphate + D-Erythrose 4-phosphate (R01829, EC 4.1.2.13). Catalysed by fructose-bisphosphate aldolase, class II: F11_03050; fructose-bisphosphate aldolase, class I: F11_06950, F11_12890.
9. From the product of step 7: D-Erythrose 4-phosphate + D-Fructose 6-phosphate <=> Sedoheptulose 7-phosphate + D-Glyceraldehyde 3-phosphate. Sedoheptulose 7-phosphate + D-Glyceraldehyde 3-phosphate <=> D-Erythrose 4-phosphate + D-Fructose 6-phosphate (R08575, EC 2.2.1.2). Catalysed by transaldolase: F11_07010.
10. From the product of step 8: Sedoheptulose 1,7-bisphosphate <=> Sedoheptulose 7-phosphate. Sedoheptulose 1,7-bisphosphate + H2O <=> Sedoheptulose 7-phosphate + Orthophosphate (R01845, EC 3.1.3.11, 3.1.3.37). Catalysed by fructose-1,6-bisphosphatase I / sedoheptulose-1,7-bisphosphatase: F11_12350; fructose-1,6-bisphosphatase II / sedoheptulose-1,7-bisphosphatase: glpX.
11. Sedoheptulose 7-phosphate + D-Glyceraldehyde 3-phosphate <=> D-Ribose 5-phosphate + D-Xylulose 5-phosphate (R01641, EC 2.2.1.1). Catalysed by transketolase: F11_03045, F11_12360.
12. D-Ribose 5-phosphate <=> D-Ribulose 5-phosphate (R01056, EC 5.3.1.6). Catalysed by ribose 5-phosphate isomerase B: F11_06900, F11_07020, F11_09400.
13. From the product of step 11: D-Xylulose 5-phosphate <=> D-Ribulose 5-phosphate. D-Ribulose 5-phosphate <=> D-Xylulose 5-phosphate (R01529, EC 5.1.3.1). Catalysed by ribulose-phosphate 3-epimerase: F11_12345.
14. D-Ribulose 5-phosphate <=> D-Ribulose 1,5-bisphosphate. ATP + D-Ribulose 5-phosphate <=> ADP + D-Ribulose 1,5-bisphosphate (R01523, EC 2.7.1.19). Catalysed by phosphoribulokinase: F11_12355.

Methylcitrate cycle (module M00982, complete in this genome)
1. Oxaloacetate + Propanoyl-CoA <=> 2-Methylcitrate. 2-Methylcitrate + CoA <=> Propanoyl-CoA + Oxaloacetate + H2O (R00931, EC 2.3.3.5). Catalysed by 2-methylcitrate synthase: F11_11925.
2. 2-Methylcitrate <=> 2-Methyl-trans-aconitate. Reaction R11263. No gene is listed for this step.
3. 2-Methyl-trans-aconitate <=> (Z)-But-2-ene-1,2,3-tricarboxylate. Reaction R11264. No gene is listed for this step.
- Alternative to steps 2-3: 2-Methylcitrate <=> (Z)-But-2-ene-1,2,3-tricarboxylate. 2-Methylcitrate <=> (Z)-But-2-ene-1,2,3-tricarboxylate + H2O (R04424, EC 4.2.1.79). Catalysed by 2-methylcitrate dehydratase: F11_11920.
4. (Z)-But-2-ene-1,2,3-tricarboxylate <=> (2S,3R)-3-Hydroxybutane-1,2,3-tricarboxylate. (2S,3R)-3-Hydroxybutane-1,2,3-tricarboxylate <=> (Z)-But-2-ene-1,2,3-tricarboxylate + H2O (R04425, EC 4.2.1.99). Catalysed by aconitate hydratase A / 2-methylisocitrate dehydratase: F11_17980.
5. (2S,3R)-3-Hydroxybutane-1,2,3-tricarboxylate <=> Succinate. (2S,3R)-3-Hydroxybutane-1,2,3-tricarboxylate <=> Pyruvate + Succinate (R00409, EC 4.1.3.30). Catalysed by methylisocitrate lyase: F11_11930.
6. Succinate <=> Fumarate. Quinone + Succinate <=> Hydroquinone + Fumarate (R02164, EC 1.3.5.1). Catalysed by succinate dehydrogenase flavoprotein subunit: sdhA (F11_06235); succinate dehydrogenase iron-sulfur subunit: sdhB (F11_06240); succinate dehydrogenase cytochrome b subunit: F11_06225; succinate dehydrogenase membrane anchor subunit: F11_06230.
7. Fumarate <=> (S)-Malate. (S)-Malate <=> Fumarate + H2O (R01082, EC 4.2.1.2). Catalysed by fumarate hydratase, class I: F11_11355; fumarate hydratase, class II: fumC (F11_10945).
8. (S)-Malate <=> Oxaloacetate. (S)-Malate + NAD+ <=> Oxaloacetate + NADH + H+ (R00342, EC 1.1.1.37). Catalysed by malate dehydrogenase: F11_06265.

Phosphate acetyltransferase-acetate kinase pathway, acetyl-CoA => acetate (module M00579, complete in this genome)
1. Acetyl-CoA <=> Acetyl phosphate. Acetyl-CoA + Orthophosphate <=> CoA + Acetyl phosphate (R00230, EC 2.3.1.8). Catalysed by phosphate acetyltransferase: F11_07585; phosphate acetyltransferase: F11_07120, F11_15350; putative phosphotransacetylase: F11_04690.
2. Acetyl phosphate <=> Acetate. ATP + Acetate <=> ADP + Acetyl phosphate (R00315, EC 2.7.2.1). Catalysed by acetate kinase: F11_04745, F11_07580.

CAM (Crassulacean acid metabolism), light (module M00169, complete in this genome)
1. (S)-Malate <=> Pyruvate + CO2. (S)-Malate + NADP+ <=> Pyruvate + CO2 + NADPH + H+ (R00216, EC 1.1.1.40). Catalysed by malate dehydrogenase (oxaloacetate-decarboxylating)(NADP+): F11_18135.
2. Pyruvate <=> Phosphoenolpyruvate. ATP + Pyruvate + Orthophosphate <=> AMP + Phosphoenolpyruvate + Diphosphate (R00206, EC 2.7.9.1). Catalysed by pyruvate, orthophosphate dikinase: F11_15150.

Ethylmalonyl pathway (module M00373, partly present)
1. Acetyl-CoA <=> Acetoacetyl-CoA. 2 Acetyl-CoA <=> CoA + Acetoacetyl-CoA (R00238, EC 2.3.1.16, 2.3.1.9). Catalysed by acetyl-CoA C-acetyltransferase: F11_01385, F11_07130, F11_07590, F11_10000, F11_17360; acetyl-CoA acyltransferase: F11_06775.
2. Acetoacetyl-CoA <=> (R)-3-Hydroxybutanoyl-CoA. (R)-3-Hydroxybutanoyl-CoA + NADP+ <=> Acetoacetyl-CoA + NADPH + H+ (R01977, EC 1.1.1.36). Catalysed by acetoacetyl-CoA reductase: F11_01380.
3. (R)-3-Hydroxybutanoyl-CoA <=> Crotonoyl-CoA. (R)-3-Hydroxybutanoyl-CoA <=> Crotonoyl-CoA + H2O (R03027, EC 4.2.1.55). Catalysed by 3-hydroxybutyryl-CoA dehydratase: F11_15185.
4. Crotonoyl-CoA <=> (2S)-Ethylmalonyl-CoA. (2S)-Ethylmalonyl-CoA + NADP+ <=> Crotonoyl-CoA + CO2 + NADPH + H+ (R09291, EC 1.3.1.85). Catalysed by crotonyl-CoA carboxylase/reductase: F11_15690.
5. (2S)-Ethylmalonyl-CoA <=> (2R)-Ethylmalonyl-CoA (R09979, EC 5.1.99.1). Catalysed by methylmalonyl-CoA/ethylmalonyl-CoA epimerase: F11_08115.
6. (2R)-Ethylmalonyl-CoA <=> (2S)-Methylsuccinyl-CoA (R09292, EC 5.4.99.63). Catalysed by ethylmalonyl-CoA mutase: F11_15685.
7. (2S)-Methylsuccinyl-CoA <=> 2-Methylfumaryl-CoA. (2S)-Methylsuccinyl-CoA + Electron-transferring flavoprotein <=> 2-Methylfumaryl-CoA + Reduced electron-transferring flavoprotein (R09293, EC 1.3.8.12). Catalysed by (2S)-methylsuccinyl-CoA dehydrogenase: F11_15695.
8. 2-Methylfumaryl-CoA <=> L-erythro-3-Methylmalyl-CoA. L-erythro-3-Methylmalyl-CoA <=> 2-Methylfumaryl-CoA + H2O (R05076, EC 4.2.1.148). Catalysed by 2-methylfumaryl-CoA hydratase: F11_06220.
9. L-erythro-3-Methylmalyl-CoA <=> Propanoyl-CoA + Glyoxylate. Propanoyl-CoA + Glyoxylate <=> L-erythro-3-Methylmalyl-CoA (R00934, EC 4.1.3.24). Catalysed by malyl-CoA/(S)-citramalyl-CoA lyase: F11_01090.
10. Glyoxylate <=> L-Malyl-CoA. L-Malyl-CoA <=> Acetyl-CoA + Glyoxylate (R00473, EC 4.1.3.24). Catalysed by malyl-CoA/(S)-citramalyl-CoA lyase: F11_01090.
11. L-Malyl-CoA <=> (S)-Malate. Reaction R10612. No gene is listed for this step.
12. From the product of step 9: Propanoyl-CoA <=> (S)-Methylmalonyl-CoA. ATP + Propanoyl-CoA + HCO3- <=> ADP + Orthophosphate + (S)-Methylmalonyl-CoA (R01859, EC 6.4.1.3). Catalysed by propionyl-CoA carboxylase alpha subunit: F11_00265; propionyl-CoA carboxylase beta subunit: F11_00270.
13. (S)-Methylmalonyl-CoA <=> (R)-Methylmalonyl-CoA. (R)-Methylmalonyl-CoA <=> (S)-Methylmalonyl-CoA (R02765, EC 5.1.99.1). Catalysed by methylmalonyl-CoA/ethylmalonyl-CoA epimerase: F11_08115.
14. (R)-Methylmalonyl-CoA <=> Succinyl-CoA (R00833, EC 5.4.99.2). Catalysed by methylmalonyl-CoA mutase: F11_12735, F11_12740.

3-Hydroxypropionate bi-cycle (module M00376, partly present)
1. Acetyl-CoA <=> Malonyl-CoA. ATP + Acetyl-CoA + HCO3- <=> ADP + Orthophosphate + Malonyl-CoA (R00742, EC 6.4.1.2). Catalysed by acetyl-CoA carboxylase, biotin carboxylase subunit: F11_12510; acetyl-CoA carboxylase carboxyl transferase subunit alpha: F11_01095; acetyl-CoA carboxylase carboxyl transferase subunit beta: F11_17575; acetyl-CoA carboxylase biotin carboxyl carrier protein: F11_12505.
2. Malonyl-CoA <=> 3-Oxopropanoate. Reaction R00740. No gene is listed for this step.
3. 3-Oxopropanoate <=> 3-Hydroxypropanoate. Reaction R09289. No gene is listed for this step.
4. 3-Hydroxypropanoate <=> 3-Hydroxypropionyl-CoA. Reaction R09286. No gene is listed for this step.
5. 3-Hydroxypropionyl-CoA <=> Propenoyl-CoA. 3-Hydroxypropionyl-CoA <=> Propenoyl-CoA + H2O (R03045, EC 4.2.1.17). Catalysed by enoyl-CoA hydratase: F11_19440.
6. Propenoyl-CoA <=> Propanoyl-CoA. Propanoyl-CoA + NADP+ <=> Propenoyl-CoA + NADPH + H+ (R00919, EC 1.3.1.-). Catalysed by acrylyl-CoA reductase (NADPH): F11_15175.
7. Propanoyl-CoA <=> (S)-Methylmalonyl-CoA. Reaction R01859 (F11_00265, F11_00270), as in step 12 of module M00373.
8. (S)-Methylmalonyl-CoA <=> (R)-Methylmalonyl-CoA. Reaction R02765 (F11_08115), as in step 13 of module M00373.
9. (R)-Methylmalonyl-CoA <=> Succinyl-CoA. Reaction R00833 (F11_12735, F11_12740), as in step 14 of module M00373.
10. Succinyl-CoA <=> Succinate. Reaction R00406. No gene is listed for this step.
11. Succinate <=> Fumarate. Reaction R02164 (sdhA, sdhB, F11_06225, F11_06230), as in step 6 of module M00982.
12. Fumarate <=> (S)-Malate. Reaction R01082 (F11_11355, fumC), as in step 7 of module M00982.
13. (S)-Malate <=> L-Malyl-CoA. Reaction R00406. No gene is listed for this step.
14. L-Malyl-CoA <=> Acetyl-CoA + Glyoxylate. Reaction R00473 (F11_01090), as in step 10 of module M00373.
15. From the product of step 6: Propanoyl-CoA <=> L-erythro-3-Methylmalyl-CoA. Reaction R00934 (F11_01090), as in step 9 of module M00373.
16. L-erythro-3-Methylmalyl-CoA <=> 2-Methylfumaryl-CoA. Reaction R05076 (F11_06220), as in step 8 of module M00373.
17. 2-Methylfumaryl-CoA <=> 3-Methylfumaryl-CoA. Reaction R09283. No gene is listed for this step.
18. 3-Methylfumaryl-CoA <=> (3S)-Citramalyl-CoA. Reaction R09282. No gene is listed for this step.
19. (3S)-Citramalyl-CoA <=> Acetyl-CoA + Pyruvate (R00237, EC 4.1.3.25). Catalysed by malyl-CoA/(S)-citramalyl-CoA lyase: F11_01090.

Reductive citrate cycle (Arnon-Buchanan cycle) (module M00173, partly present)
1. Acetyl-CoA <=> Pyruvate. 2 Reduced ferredoxin + Acetyl-CoA + CO2 + 2 H+ <=> 2 Oxidized ferredoxin + Pyruvate + CoA (R01196, EC 1.2.7.1, 1.2.7.11). Catalysed by 2-oxoglutarate/2-oxoacid ferredoxin oxidoreductase subunit alpha: F11_13975; 2-oxoglutarate/2-oxoacid ferredoxin oxidoreductase subunit beta: F11_13980; pyruvate-ferredoxin/flavodoxin oxidoreductase: F11_12325. Alternatively: Pyruvate + CoA + Oxidized flavodoxin <=> Acetyl-CoA + CO2 + Reduced flavodoxin (R10866, EC 1.2.8.1). Catalysed by pyruvate-ferredoxin/flavodoxin oxidoreductase: F11_12325.
2. Pyruvate <=> Phosphoenolpyruvate. Reaction R00206 (F11_15150), as in step 2 of module M00169.
3. Phosphoenolpyruvate <=> Oxaloacetate. Reaction R00345. No gene is listed for this step.
- Alternative to steps 2-3: Pyruvate <=> Oxaloacetate. ATP + Pyruvate + HCO3- <=> ADP + Orthophosphate + Oxaloacetate (R00344, EC 6.4.1.1). Catalysed by pyruvate carboxylase: F11_05775, F11_11915.
4. Oxaloacetate <=> (S)-Malate. Reaction R00342 (F11_06265), as in step 8 of module M00982.
5. (S)-Malate <=> Fumarate. Reaction R01082 (F11_11355, fumC), as in step 7 of module M00982.
6. Fumarate <=> Succinate. Reaction R02164 (sdhA, sdhB, F11_06225, F11_06230), as in step 6 of module M00982.
7. Succinate <=> Succinyl-CoA. ATP + Succinate + CoA <=> ADP + Orthophosphate + Succinyl-CoA (R00405, EC 6.2.1.5). Catalysed by succinyl-CoA synthetase alpha subunit: F11_06275; succinyl-CoA synthetase beta subunit: F11_06270.
8. Succinyl-CoA <=> 2-Oxoglutarate. 2 Reduced ferredoxin + Succinyl-CoA + CO2 + 2 H+ <=> 2 Oxidized ferredoxin + 2-Oxoglutarate + CoA (R01197, EC 1.2.7.11, 1.2.7.3). Catalysed by 2-oxoglutarate/2-oxoacid ferredoxin oxidoreductase subunit alpha: F11_13975; 2-oxoglutarate/2-oxoacid ferredoxin oxidoreductase subunit beta: F11_13980.
9. 2-Oxoglutarate <=> Isocitrate. Isocitrate + NADP+ <=> 2-Oxoglutarate + CO2 + NADPH + H+ (R00267, EC 1.1.1.42). Catalysed by isocitrate dehydrogenase: F11_01815.
10. Isocitrate <=> cis-Aconitate. Isocitrate <=> cis-Aconitate + H2O (R01900, EC 4.2.1.3). Catalysed by aconitate hydratase: F11_17980.
11. cis-Aconitate <=> Citrate. Citrate <=> cis-Aconitate + H2O (R01325, EC 4.2.1.3). Catalysed by aconitate hydratase: F11_17980.
12. Citrate <=> (3S)-Citryl-CoA. Reaction R01322. No gene is listed for this step.
13. (3S)-Citryl-CoA <=> Oxaloacetate + Acetyl-CoA. Reaction R00354. No gene is listed for this step.

Pentose phosphate pathway (Pentose phosphate cycle) (module M00004, partly present)
1. beta-D-Glucose 6-phosphate <=> D-Glucono-1,5-lactone 6-phosphate. Reaction R02736 or R10907. No gene is listed for this step.
2. D-Glucono-1,5-lactone 6-phosphate <=> 6-Phospho-D-gluconate. Reaction R02035. No gene is listed for this step.
3. 6-Phospho-D-gluconate <=> D-Ribulose 5-phosphate. Reaction R01528 or R10221. No gene is listed for this step.
4. D-Ribulose 5-phosphate <=> D-Xylulose 5-phosphate. Reaction R01529 (F11_12345), as in step 13 of module M00165.
5. From the product of step 3: D-Ribulose 5-phosphate <=> D-Ribose 5-phosphate. Reaction R01056 (F11_06900, F11_07020, F11_09400), as in step 12 of module M00165.
6. D-Ribose 5-phosphate + D-Xylulose 5-phosphate <=> Sedoheptulose 7-phosphate + D-Glyceraldehyde 3-phosphate. Reaction R01641 (F11_03045, F11_12360), as in step 11 of module M00165.
7. Sedoheptulose 7-phosphate + D-Glyceraldehyde 3-phosphate <=> D-Erythrose 4-phosphate + D-Fructose 6-phosphate. Reaction R08575 (F11_07010), as in step 9 of module M00165.
8. D-Erythrose 4-phosphate + D-Xylulose 5-phosphate <=> D-Fructose 6-phosphate + D-Glyceraldehyde 3-phosphate. Reaction R01067 (F11_03045, F11_12360), as in step 7 of module M00165.
9. D-Fructose 6-phosphate <=> alpha-D-Glucose 6-phosphate. alpha-D-Glucose 6-phosphate <=> D-Fructose 6-phosphate (R13199, EC 5.3.1.9). Catalysed by glucose-6-phosphate isomerase: F11_15105.
10. alpha-D-Glucose 6-phosphate <=> beta-D-Glucose 6-phosphate (R02739, EC 5.3.1.9). Catalysed by glucose-6-phosphate isomerase: F11_15105.

Formaldehyde assimilation, serine pathway (module M00346, partly present)
1. Glycine <=> L-Serine. 5,10-Methylenetetrahydrofolate + Glycine + H2O <=> Tetrahydrofolate + L-Serine (R00945, EC 2.1.2.1). Catalysed by glycine hydroxymethyltransferase: F11_05890, glyA (F11_09395).
2. L-Serine <=> Hydroxypyruvate. Reaction R00588. No gene is listed for this step.
3. Hydroxypyruvate <=> D-Glycerate. D-Glycerate + NAD+ <=> Hydroxypyruvate + NADH + H+ (R01388, EC 1.1.1.26, 1.1.1.81). Catalysed by glyoxylate reductase: F11_19385; glyoxylate/hydroxypyruvate reductase: F11_10290.
4. D-Glycerate <=> 2-Phospho-D-glycerate. D-Glycerate + ATP <=> 2-Phospho-D-glycerate + ADP (R08572, EC 2.7.1.165). Catalysed by glycerate 2-kinase: F11_12660.
5. 2-Phospho-D-glycerate <=> Phosphoenolpyruvate. 2-Phospho-D-glycerate <=> Phosphoenolpyruvate + H2O (R00658, EC 4.2.1.11). Catalysed by enolase 1/2/3: F11_09690.
6. Phosphoenolpyruvate <=> Oxaloacetate. Reaction R00345. No gene is listed for this step.
7. Oxaloacetate <=> (S)-Malate. Reaction R00342 (F11_06265), as in step 8 of module M00982.
8. (S)-Malate <=> L-Malyl-CoA. Reaction R01256. No gene is listed for this step.
9. L-Malyl-CoA <=> Glyoxylate. Reaction R00473 (F11_01090), as in step 10 of module M00373.
10. Glyoxylate <=> Glycine. Reaction R00588. No gene is listed for this step.

Assimilatory sulfate reduction, sulfate => H2S (module M00176, partly present)
1. Sulfate <=> Adenylyl sulfate. ATP + Sulfate <=> Diphosphate + Adenylyl sulfate (R00529, EC 2.7.7.4). Catalysed by bifunctional enzyme CysN/CysC: F11_11775; sulfate adenylyltransferase subunit 2: F11_11770.
2. Adenylyl sulfate <=> 3'-Phosphoadenylyl sulfate. ATP + Adenylyl sulfate <=> ADP + 3'-Phosphoadenylyl sulfate (R00509, EC 2.7.1.25). Catalysed by bifunctional enzyme CysN/CysC: F11_11775.
3. 3'-Phosphoadenylyl sulfate <=> Sulfite. Thioredoxin + 3'-Phosphoadenylyl sulfate <=> Thioredoxin disulfide + Sulfite + Adenosine 3',5'-bisphosphate (R02021, EC 1.8.4.8). Catalysed by phosphoadenosine phosphosulfate reductase: F11_09915.
4. Sulfite <=> Hydrogen sulfide. Hydrogen sulfide + 3 NADP+ + 3 H2O <=> Sulfite + 3 NADPH + 3 H+ (R00858, EC 1.8.1.2). Catalysed by sulfite reductase (NADPH) hemoprotein beta-component: F11_09925.

Formaldehyde assimilation, ribulose monophosphate pathway (module M00345, partly present)
1. D-Ribulose 5-phosphate + Formaldehyde <=> D-arabino-Hex-3-ulose 6-phosphate. Reaction R05338. No gene is listed for this step.
2. D-arabino-Hex-3-ulose 6-phosphate <=> D-Fructose 6-phosphate (R05339, EC 5.3.1.27). Catalysed by 6-phospho-3-hexuloisomerase: F11_07060.
3. D-Fructose 6-phosphate <=> D-Fructose 1,6-bisphosphate. ATP + D-Fructose 6-phosphate <=> ADP + D-Fructose 1,6-bisphosphate (R00756, EC 2.7.1.11). Catalysed by ATP-dependent phosphofructokinase / diphosphate-dependent phosphofructokinase: F11_05395, F11_17460.
4. D-Fructose 1,6-bisphosphate <=> D-Glyceraldehyde 3-phosphate. Reaction R01068 (F11_03050, F11_06950, F11_12890), as in step 5 of module M00165.

Dimethylsulfoniopropionate (DMSP) degradation, demethylation pathway, DMSP => methanethiol (module M00990, partly present)
1. S,S-Dimethyl-beta-propiothetin <=> 3-(Methylthio)propanoate. Reaction R10333. No gene is listed for this step.
2. 3-(Methylthio)propanoate <=> 3-(Methylthio)propanoyl-CoA. ATP + 3-(Methylthio)propanoate + CoA <=> AMP + Diphosphate + 3-(Methylthio)propanoyl-CoA (R10820, EC 6.2.1.44). Catalysed by 3-(methylthio)propionyl---CoA ligase: F11_06805, F11_08545.
3. 3-(Methylthio)propanoyl-CoA <=> 3-(Methylthio)acryloyl-CoA. 3-(Methylthio)propanoyl-CoA + Acceptor <=> 3-(Methylthio)acryloyl-CoA + Reduced acceptor (R11130, EC 1.3.99.41). Catalysed by 3-(methylsulfanyl)propanoyl-CoA dehydrogenase: F11_02225, F11_06765.
4. 3-(Methylthio)acryloyl-CoA <=> Methanethiol + Acetaldehyde. Reaction R10936. No gene is listed for this step.

Further reactions
- Crotonoyl-CoA <=> (S)-3-Hydroxybutanoyl-CoA. (S)-3-Hydroxybutanoyl-CoA <=> Crotonoyl-CoA + H2O (R03026, EC 4.2.1.17). Catalysed by enoyl-CoA hydratase: F11_19440.
- (S)-3-Hydroxybutanoyl-CoA <=> Acetoacetyl-CoA. (S)-3-Hydroxybutanoyl-CoA + NAD+ <=> Acetoacetyl-CoA + NADH + H+ (R01975, EC 1.1.1.35). Catalysed by 3-hydroxyacyl-CoA dehydrogenase: F11_06770.
- Oxaloacetate + Acetyl-CoA <=> Citrate. Citrate + CoA <=> Acetyl-CoA + H2O + Oxaloacetate (R00351, EC 2.3.3.1, 2.3.3.5). Catalysed by citrate synthase: F11_08255; 2-methylcitrate synthase: F11_11925.
- Isocitrate <=> Oxalosuccinate. Isocitrate + NADP+ <=> Oxalosuccinate + NADPH + H+ (R01899, EC 1.1.1.42). Catalysed by isocitrate dehydrogenase: F11_01815.
- Oxalosuccinate <=> 2-Oxoglutarate. Oxalosuccinate <=> 2-Oxoglutarate + CO2 (R00268, EC 1.1.1.42). Catalysed by isocitrate dehydrogenase: F11_01815.
- 2-Oxoglutarate <=> L-Glutamate. L-Glutamate + NADP+ + H2O <=> 2-Oxoglutarate + Ammonia + NADPH + H+ (R00248, EC 1.4.1.13). Catalysed by glutamate synthase (NADPH) large chain: F11_00100; glutamate synthase (NADPH) small chain: F11_00095.
- 5-Oxopentanoate <=> Glutarate. 5-Oxopentanoate + NAD+ + H2O <=> Glutarate + NADH + H+ (R02401, EC 1.2.1.20). Catalysed by succinate-semialdehyde dehydrogenase / glutarate-semialdehyde dehydrogenase: F11_00680, F11_02375.
- Glutarate <=> Glutaryl-CoA. Glutarate + Succinyl-CoA <=> Glutaryl-CoA + Succinate (R13035, EC 2.8.3.-). Catalysed by glutaryl-CoA transferase: F11_10310.
- Glutaryl-CoA <=> Crotonoyl-CoA. Glutaryl-CoA + Electron-transferring flavoprotein <=> Crotonoyl-CoA + Reduced electron-transferring flavoprotein + CO2 (R02488, EC 1.3.8.6). Catalysed by glutaryl-CoA dehydrogenase: F11_10305.
- L-2-Aminoadipate 6-semialdehyde <=> L-2-Aminoadipate (R13037). Catalysed by L-aminoadipate-semialdehyde dehydrogenase: F11_01440.
- Phenylacetic acid <=> Phenylacetyl-CoA. ATP + Phenylacetic acid + CoA <=> AMP + Diphosphate + Phenylacetyl-CoA (R02539, EC 6.2.1.30). Catalysed by phenylacetate-CoA ligase: F11_04050, F11_10155.
- 5-Carboxy-2-pentenoyl-CoA <=> (3S)-3-Hydroxyadipyl-CoA. 5-Carboxy-2-pentenoyl-CoA + H2O <=> (3S)-3-Hydroxyadipyl-CoA (R06942, EC 4.2.1.17). Catalysed by enoyl-CoA hydratase: F11_19440.
- (3S)-3-Hydroxyadipyl-CoA <=> 3-Oxoadipyl-CoA. (3S)-3-Hydroxyadipyl-CoA + NAD+ <=> 3-Oxoadipyl-CoA + NADH + H+ (R06941, EC 1.1.1.157). Catalysed by 3-hydroxybutyryl-CoA dehydrogenase: F11_15775.
- 3-Oxoadipyl-CoA <=> Succinyl-CoA. Succinyl-CoA + Acetyl-CoA <=> CoA + 3-Oxoadipyl-CoA (R00829, EC 2.3.1.16). Catalysed by acetyl-CoA acyltransferase: F11_06775.
- Acetate <=> Acetyl-CoA. ATP + Acetate + CoA <=> AMP + Diphosphate + Acetyl-CoA (R00235, EC 6.2.1.1). Catalysed by acetyl-CoA synthetase: F11_18300.
- CO2 <=> CO. CO + H2O + 2 Oxidized ferredoxin <=> CO2 + 2 Reduced ferredoxin + 2 H+ (R07157, EC 1.2.7.4). Catalysed by anaerobic carbon-monoxide dehydrogenase iron sulfur subunit: F11_01575, F11_07365; anaerobic carbon-monoxide dehydrogenase catalytic subunit: F11_07370.
- CO2 <=> Formate. CO2 + Hydrogen <=> Formate (R12754, EC 1.17.98.5). Catalysed by formate dehydrogenase (hydrogenase) / hydrogen-dependent carbon dioxide reductase: F11_01635.
- 10-Formyltetrahydrofolate <=> 5,10-Methenyltetrahydrofolate. 5,10-Methenyltetrahydrofolate + H2O <=> 10-Formyltetrahydrofolate + H+ (R01655, EC 3.5.4.9). Catalysed by methylenetetrahydrofolate dehydrogenase (NADP+) / methenyltetrahydrofolate cyclohydrolase: F11_02855.
- 5,10-Methenyltetrahydrofolate <=> 5,10-Methylenetetrahydrofolate. 5,10-Methylenetetrahydrofolate + NADP+ <=> 5,10-Methenyltetrahydrofolate + NADPH (R01220, EC 1.5.1.5). Catalysed by methylenetetrahydrofolate dehydrogenase (NADP+) / methenyltetrahydrofolate cyclohydrolase: F11_02855.
- 5,10-Methylenetetrahydrofolate <=> 5-Methyltetrahydrofolate. 5-Methyltetrahydrofolate + NAD+ <=> 5,10-Methylenetetrahydrofolate + NADH + H+ (R07168, EC 1.5.1.54). Catalysed by methylenetetrahydrofolate reductase (NADH): F11_07895.
- (2R)-3-Sulfolactate <=> 3-Sulfopyruvate. (2R)-3-Sulfolactate + NAD+ <=> 3-Sulfopyruvate + NADH + H+ (R07136, EC 1.1.1.37). Catalysed by malate dehydrogenase: F11_06265.
- D-Glyceraldehyde <=> D-Glycerate. D-Glyceraldehyde + H2O + Oxidized ferredoxin <=> D-Glycerate + H+ + Reduced ferredoxin (R08571, EC 1.2.7.5). Catalysed by aldehyde:ferredoxin oxidoreductase: F11_01580.
- L-Aspartate <=> 4-Phospho-L-aspartate. ATP + L-Aspartate <=> ADP + 4-Phospho-L-aspartate (R00480, EC 2.7.2.4). Catalysed by aspartate kinase: F11_03810.
- 4-Phospho-L-aspartate <=> L-Aspartate 4-semialdehyde. L-Aspartate 4-semialdehyde + Orthophosphate + NADP+ <=> 4-Phospho-L-aspartate + NADPH + H+ (R02291, EC 1.2.1.11). Catalysed by aspartate-semialdehyde dehydrogenase: F11_06195.
- 3-Oxopropanoate <=> Acetyl-CoA. 3-Oxopropanoate + CoA + NAD+ <=> Acetyl-CoA + CO2 + NADH + H+ (R00705, EC 1.2.1.18, 1.2.1.27). Catalysed by malonate-semialdehyde dehydrogenase (acetylating) / methylmalonate-semialdehyde dehydrogenase: F11_07955, F11_10650.
- 3-Oxopropanoate <=> Acetyl-CoA. 3-Oxopropanoate + CoA + NADP+ <=> Acetyl-CoA + CO2 + NADPH + H+ (R00706, EC 1.2.1.18). Catalysed by malonate-semialdehyde dehydrogenase (acetylating) / methylmalonate-semialdehyde dehydrogenase: F11_07955, F11_10650.
